Organism: Bos taurus
Category: Metabolite Pathway / Metabolic
Propagated by homology from SMP0022638

## Description
A triglyceride (TG, triacylglycerol, TAG, or triacylglyceride) is an ester derived from glycerol and three fatty acids. Triglycerides are the main constituents of body fat in humans and other animals, as well as vegetable fat. They are also present in the blood to enable the bidirectional transference of adipose fat and blood glucose from the liver, and are a major component of human skin oils. (Wikipedia) De novo biosynthesis of triglycerides is also known as the phosphatidic acid pathway, and it is mainly associated with the liver and adipose tissue. All membrane-localized enzymes are coloured dark green in the image. First, dihydroxyacetone phosphate (or glycerone phosphate) from glycolysis is used by the cytosolic enzyme glycerol-3-phosphate dehydrogenase [NAD(+)] to synthesize sn-glycerol 3-phosphate. Second, the mitochondrial outer membrane enzyme glycerol-3-phosphate acyltransferase esterifies an acyl-group to the sn-1 position of sn-glycerol 3-phosphate to form 1-acyl-sn-glycerol 3-phosphate (lysophosphatidic acid or LPA). The next three steps are localized to the endoplasmic reticulum membrane. The enzyme 1-acyl-sn-glycerol-3-phosphate acyltransferase converts LPA into phosphatidic acid (1,2-diacyl-sn-glycerol 3-phosphate) by esterifying an acyl-group to the sn-2 position of the glycerol backbone. Next, magnesium-dependent phosphatidate phosphatase catalyzes the conversion of phosphatidic acid into diacylglycerol. Last, the enzyme diacylglycerol O-acyltransferase synthesizes triacylglycerol from diacylglycerol and a fatty acyl-CoA.

## Reactions among these elements
1. Dihydroxyacetone phosphate + NADH => Glycerol 3-phosphate + NAD; catalyst: Glycerol-3-phosphate dehydrogenase [NAD(+)], cytoplasmic (GPD1)
2. Gondoyl-CoA + Glycerol 3-phosphate => Coenzyme A + LysoPA(20:1(11Z)/0:0); catalyst: Glycerol-3-phosphate acyltransferase (GNPAT)
3. LysoPA(20:1(11Z)/0:0) + Eicosanoyl-CoA => Coenzyme A + PA(20:1(11Z)/20:0); catalyst: 1-Acyl-sn-glycerol-3-phosphate acyltransferase
4. PA(20:1(11Z)/20:0) + Water => DG(20:1(11Z)/20:0/0:0) + Phosphate; catalyst: Phosphatidate phosphatase
5. DG(20:1(11Z)/20:0/0:0) + Adrenoyl-CoA => TG(20:1(11Z)/20:0/22:4(7Z,10Z,13Z,16Z)) + Coenzyme A; catalyst: Diacylglycerol O-acyltransferase

## Proteins
Glycerol-3-phosphate dehydrogenase [NAD(+)], cytoplasmic (GPD1, Q5EA88)

## Metabolites
Adrenoyl-CoA; Coenzyme A; DG(20:1(11Z)/20:0/0:0); Dihydroxyacetone phosphate; Eicosanoyl-CoA; Glycerol 3-phosphate; Gondoyl-CoA; Hydrogen Ion; LysoPA(20:1(11Z)/0:0); NAD; NADH; PA(20:1(11Z)/20:0); Phosphate; TG(20:1(11Z)/20:0/22:4(7Z,10Z,13Z,16Z)); Water

## References
PMID 16305752, PMID 16276094, PMID 11860120, PMID 19393038, PMID 11827942, PMID 12077321

Pathway: De Novo Triacylglycerol Biosynthesis TG(20:1(11Z)/20:0/22:4(7Z,10Z,13Z,16Z)) (SMP0155326)